One subsystem of Pseudomonas_mandelii (AuReMe/HoloInteract), a genome-scale metabolic model of Pseudomonas mandelii: 6 reactions and 13 genes.

1. glycerate kinase
   D-glycerate + ATP → H+ + 3-phospho-D-glycerate + ADP  (cytosol)
   Genes: K3369_RS14560

2. glycerate dehydrogenase
   NAD+ + D-glycerate ⇌ H+ + hydroxypyruvate + NADH  (cytosol)
   Genes: (K3369_RS05715) or (K3369_RS14575)

3. serine hydroxymethyltransferase
   L-serine + a tetrahydrofolate ⇌ glycine + a 5,10-methylenetetrahydrofolate + H2O  (cytosol)
   Genes: (K3369_RS27175) or (K3369_RS28880)

4. glycine cleavage system protein R
   glycine + a tetrahydrofolate + NAD+ ⇌ a 5,10-methylenetetrahydrofolate + ammonium + CO2 + NADH  (cytosol)
   Genes: (K3369_RS24455) or (K3369_RS30245) or (K3369_RS24440) or (K3369_RS28755) or (K3369_RS30240) or (K3369_RS08035)

5. phosphoglycolate phosphatase
   H2O + 2-phosphoglycolate → glycolate + phosphate  (cytosol)
   Genes: K3369_RS28435

6. (S)-2-hydroxy-acid oxidase
   glycolate + dioxygen → glyoxylate + hydrogen peroxide  (cytosol)
   Genes: K3369_RS11930

Subsystem: photorespiration